Toluene degradation in Synechococcus sp. (strain RCC307)
Subsystem of Path2Models BMID000000140568, a genome-scale metabolic model of Synechococcus sp. (strain RCC307). It holds 2 reactions and 2 genes.
The model assigns no subsystems; reactions are grouped by the KEGG pathway of their KEGG reaction, so a group may be only a fragment of its pathway. Arrows are two-way because the pipeline did not curate directions.

reaction | equation | compartment | EC | gene rule | PMID
MNXR58015_i: dienelactone hydrolase | H2O + 3-Chloro-2-methyldienelactone <-> H(+) + 3-chloro-2-methyl-maleylacetate | intracellular | 3.1.1.45 | SynRCC307_0089 or SynRCC307_2421 | -
MNXR10797_i: dienelactone hydrolase | H2O + 2-chloro-5-methyl-dienelactone <-> H(+) + 2-chloro-5-methyl-maleylacetate | intracellular | 3.1.1.-, 3.1.1.45 | SynRCC307_0089 or SynRCC307_2421 | -

Genes: SynRCC307_0089, SynRCC307_2421